Model Exported from COBRA Toolbox (emilpaulitz/PCM): Nitrogen metabolism
Organism: an organism or community that the file does not name
8 reactions and 8 genes.

1. ATP:carbamate phosphotransferase (R01395), EC 6.3.5.5
   Adenosine 5-triphosphate + Carbamate ⇌ Adenosine 5-diphosphate + H+, proton + Carbamoyl phosphate  (chloroplast)
   Genes: ATBay_0_1G36850 or ATBay_0_3G36840
   Rhea 30755, 30756; KEGG R01395; MetaNetX MNXR106966

2. L-glutamate:ferredoxin oxidoreductase (transaminating) (R00021), EC 1.4.7.1
   alpha-Ketoglutarate, 2-Oxoglutarate + Glutamine + 2 H+, proton + 2 Reduced ferredoxin → 2 Glutamate + 2 Oxidized ferredoxin  (chloroplast)
   Genes: ATBay_0_2G40510 or ATBay_0_5G13020 or ATBay_0_5G52120
   KEGG R00021; MetaNetX MNXR100245

3. L-glutamate:NADP+ oxidoreductase (deaminating) (R00248), EC 1.4.1.13, 1.4.1.3, 1.4.1.4
   H2O, water + NADP+ + Glutamate ⇌ NADPH + Ammonia + alpha-Ketoglutarate, 2-Oxoglutarate + H+, proton  (chloroplast)
   Rhea 11612, 11613; KEGG R00248; MetaNetX MNXR100086
   Note: Imported from aragem model, gpr from Uniprot

4. L-glutamate:NAD+ oxidoreductase (transaminating) (R00093), EC 1.4.1.14
   NADH + alpha-Ketoglutarate, 2-Oxoglutarate + Glutamine + H+, proton → NAD+ + 2 Glutamate  (chloroplast)
   Genes: ATBay_0_5G52120
   Rhea 13753, 13754; KEGG R00093; MetaNetX MNXR100289

5. L-glutamate:NAD+ oxidoreductase (deaminating) (R00243), EC 1.4.1.14, 1.4.1.2, 1.4.1.3
   H2O, water + NAD+ + Glutamate ⇌ NADH + Ammonia + alpha-Ketoglutarate, 2-Oxoglutarate + H+, proton  (chloroplast)
   Genes: At5g53460
   Rhea 15133, 15134; KEGG R00243; MetaNetX MNXR144972
   Note: Imported from aragem model, gpr from Uniprot

6. L-glutamate:NADP+ oxidoreductase (transaminating) (R00114), EC 1.4.1.13
   NADPH + alpha-Ketoglutarate, 2-Oxoglutarate + Glutamine + H+, proton → NADP+ + 2 Glutamate  (chloroplast)
   Genes: ATBay_0_5G52120
   Rhea 15501, 15502; KEGG R00114; MetaNetX MNXR100291

7. carbonate hydro-lyase (carbon-dioxide-forming) (R10092), EC 4.2.1.1
   H+, proton + Bicarbonate ⇌ H2O, water + CO2, carbon dioxide  (chloroplast)
   Genes: ATBay_0_3G10580
   Rhea 10748, 10749; KEGG R10092; MetaNetX MNXR100482

8. carbon-dioxide:ammonia ligase (ADP-forming,carbamate-phosphorylating) (R00149), EC 6.3.4.16
   H2O, water + 2 Adenosine 5-triphosphate + CO2, carbon dioxide + Ammonia → 2 Adenosine 5-diphosphate + Orthophosphate + 3 H+, proton + Carbamoyl phosphate  (chloroplast)
   Genes: At1g29900
   KEGG R00149; MetaNetX MNXR96884
   Note: Imported from aragem model, gpr from Uniprot